AGORA2 Rhodococcus erythropolis SK121: Fatty acid synthesis (part 2 of 2)
Organism: Rhodococcus erythropolis SK121
123 reactions and 127 genes.

74. 4-methyl-trans-pent-2-enoyl-ACPNAD+ oxidoreductase (A-specific), EC 1.3.1.9
   4-methyl-trans-pent-2-enoyl-ACP + H+ + NADH => 4-methyl-pentanoyl-ACP + NAD+  (cytosol)
   Genes: RHOER0001_RS24595

75. 4-methyl-pentanoyl-ACPmalonyl-[acyl-carrier-protein] C-acyltransferase (decarboxylating), EC 2.3.1.41
   4-methyl-pentanoyl-ACP + H+ + Malonyl-[acyl-carrier protein] => 6-methyl-3-oxo-heptanoyl-ACP + acyl carrier protein + CO2  (cytosol)
   Genes: RHOER0001_RS29025 and RHOER0001_RS09270

76. 6-methyl-3-oxo-heptanoyl-ACPNADP+ oxidoreductase, EC 1.1.1.100
   6-methyl-3-oxo-heptanoyl-ACP + H+ + NADPH <=> 6-methyl-3-hydroxy-heptanoyl-ACP + NADP+  (cytosol)
   Genes: RHOER0001_RS18265 or RHOER0001_RS27395 or RHOER0001_RS24540 or RHOER0001_RS16770 or RHOER0001_RS20335 or RHOER0001_RS01425 or RHOER0001_RS03180 or RHOER0001_RS03850 or RHOER0001_RS24385 or RHOER0001_RS29285 or RHOER0001_RS15155 or RHOER0001_RS03005 or RHOER0001_RS19325 or RHOER0001_RS24415 or RHOER0001_RS00415 or RHOER0001_RS15700 or RHOER0001_RS02280 or RHOER0001_RS23000 or RHOER0001_RS03430 or RHOER0001_RS20080 or RHOER0001_RS10445 or RHOER0001_RS16965 or RHOER0001_RS03255 or RHOER0001_RS22295 or RHOER0001_RS02115 or RHOER0001_RS11180 or RHOER0001_RS26700 or RHOER0001_RS01805 or RHOER0001_RS20115 or RHOER0001_RS18455 or RHOER0001_RS24590 or RHOER0001_RS02105 or RHOER0001_RS00070 or RHOER0001_RS28945 or RHOER0001_RS27840 or RHOER0001_RS04450 or RHOER0001_RS03705 or RHOER0001_RS26695 or RHOER0001_RS09585 or RHOER0001_RS02285 or RHOER0001_RS02910

77. enoyl-[acyl-carrier-protein] reductase (NADH) (n-C6:0), EC 1.3.1.9
   H+ + NADH + trans-Hex-2-enoyl-[acyl-carrier protein] => Hexanoyl-ACP (n-C6:0ACP) + NAD+  (cytosol)
   Genes: RHOER0001_RS24595

78. 3-oxoacyl-[acyl-carrier-protein] synthase (n-C8:0), EC 2.3.1.41
   H+ + Hexanoyl-ACP (n-C6:0ACP) + Malonyl-[acyl-carrier protein] => 3-Oxooctanoyl-[acyl-carrier protein] + acyl carrier protein + CO2  (cytosol)
   Genes: RHOER0001_RS09270 and RHOER0001_RS29025

79. 3-oxoacyl-[acyl-carrier-protein] reductase (n-C8:0), EC 1.1.1.100
   3-Oxooctanoyl-[acyl-carrier protein] + H+ + NADPH <=> (R)-3-Hydroxyoctanoyl-[acyl-carrier protein] + NADP+  (cytosol)
   Genes: RHOER0001_RS24385 or RHOER0001_RS03005 or RHOER0001_RS15155 or RHOER0001_RS29285 or RHOER0001_RS01425 or RHOER0001_RS20335 or RHOER0001_RS16770 or RHOER0001_RS18265 or RHOER0001_RS27395 or RHOER0001_RS24540 or RHOER0001_RS03850 or RHOER0001_RS03180 or RHOER0001_RS16965 or RHOER0001_RS10445 or RHOER0001_RS20080 or RHOER0001_RS03430 or RHOER0001_RS22295 or RHOER0001_RS03255 or RHOER0001_RS24415 or RHOER0001_RS19325 or RHOER0001_RS23000 or RHOER0001_RS02280 or RHOER0001_RS15700 or RHOER0001_RS00415 or RHOER0001_RS18455 or RHOER0001_RS24590 or RHOER0001_RS20115 or RHOER0001_RS28945 or RHOER0001_RS02105 or RHOER0001_RS00070 or RHOER0001_RS26700 or RHOER0001_RS01805 or RHOER0001_RS11180 or RHOER0001_RS02115 or RHOER0001_RS02910 or RHOER0001_RS26695 or RHOER0001_RS04450 or RHOER0001_RS03705 or RHOER0001_RS27840 or RHOER0001_RS02285 or RHOER0001_RS09585

80. 6-methyl-trans-hept-2-enoyl-ACPNAD+ oxidoreductase (A-specific), EC 1.3.1.9
   6-methyl-trans-hept-2-enoyl-ACP + H+ + NADH => 6-methyl-heptanoyl-ACP + NAD+  (cytosol)
   Genes: RHOER0001_RS24595

81. 6-methyl-heptanoyl-ACPmalonyl-[acyl-carrier-protein] C-acyltransferase (decarboxylating), EC 2.3.1.41
   6-methyl-heptanoyl-ACP + H+ + Malonyl-[acyl-carrier protein] => 8-methyl-3-oxo-nonanoyl-ACP + acyl carrier protein + CO2  (cytosol)
   Genes: RHOER0001_RS29025 and RHOER0001_RS09270

82. 8-methyl-3-oxo-nonanoyl-ACPNADP+ oxidoreductase, EC 1.1.1.100
   8-methyl-3-oxo-nonanoyl-ACP + H+ + NADPH <=> 8-methyl-3-hydroxy-nonanoyl-ACP + NADP+  (cytosol)
   Genes: RHOER0001_RS02115 or RHOER0001_RS11180 or RHOER0001_RS01805 or RHOER0001_RS26700 or RHOER0001_RS02105 or RHOER0001_RS00070 or RHOER0001_RS28945 or RHOER0001_RS20115 or RHOER0001_RS18455 or RHOER0001_RS24590 or RHOER0001_RS09585 or RHOER0001_RS02285 or RHOER0001_RS27840 or RHOER0001_RS04450 or RHOER0001_RS26695 or RHOER0001_RS03705 or RHOER0001_RS02910 or RHOER0001_RS03180 or RHOER0001_RS03850 or RHOER0001_RS24540 or RHOER0001_RS18265 or RHOER0001_RS27395 or RHOER0001_RS16770 or RHOER0001_RS20335 or RHOER0001_RS01425 or RHOER0001_RS29285 or RHOER0001_RS15155 or RHOER0001_RS03005 or RHOER0001_RS24385 or RHOER0001_RS00415 or RHOER0001_RS02280 or RHOER0001_RS15700 or RHOER0001_RS23000 or RHOER0001_RS19325 or RHOER0001_RS24415 or RHOER0001_RS22295 or RHOER0001_RS03255 or RHOER0001_RS03430 or RHOER0001_RS20080 or RHOER0001_RS10445 or RHOER0001_RS16965

83. enoyl-[acyl-carrier-protein] reductase (NADH) (n-C8:0), EC 1.3.1.9
   H+ + NADH + trans-Oct-2-enoyl-[acyl-carrier protein] => NAD+ + Octanoyl-ACP (n-C8:0ACP)  (cytosol)
   Genes: RHOER0001_RS24595

84. 3-oxoacyl-[acyl-carrier-protein] synthase (n-C10:0), EC 2.3.1.41
   H+ + Malonyl-[acyl-carrier protein] + Octanoyl-ACP (n-C8:0ACP) => 3-Oxodecanoyl-[acyl-carrier protein] + acyl carrier protein + CO2  (cytosol)
   Genes: RHOER0001_RS29025 and RHOER0001_RS09270

85. 3-oxoacyl-[acyl-carrier-protein] reductase (n-C10:0), EC 1.1.1.100
   3-Oxodecanoyl-[acyl-carrier protein] + H+ + NADPH <=> (R)-3-Hydroxydecanoyl-[acyl-carrier protein] + NADP+  (cytosol)
   Genes: RHOER0001_RS02910 or RHOER0001_RS09585 or RHOER0001_RS02285 or RHOER0001_RS27840 or RHOER0001_RS03705 or RHOER0001_RS04450 or RHOER0001_RS26695 or RHOER0001_RS02105 or RHOER0001_RS00070 or RHOER0001_RS28945 or RHOER0001_RS24590 or RHOER0001_RS18455 or RHOER0001_RS20115 or RHOER0001_RS02115 or RHOER0001_RS01805 or RHOER0001_RS26700 or RHOER0001_RS11180 or RHOER0001_RS22295 or RHOER0001_RS03255 or RHOER0001_RS20080 or RHOER0001_RS03430 or RHOER0001_RS16965 or RHOER0001_RS10445 or RHOER0001_RS02280 or RHOER0001_RS15700 or RHOER0001_RS00415 or RHOER0001_RS23000 or RHOER0001_RS19325 or RHOER0001_RS24415 or RHOER0001_RS15155 or RHOER0001_RS29285 or RHOER0001_RS03005 or RHOER0001_RS24385 or RHOER0001_RS03180 or RHOER0001_RS03850 or RHOER0001_RS16770 or RHOER0001_RS27395 or RHOER0001_RS18265 or RHOER0001_RS24540 or RHOER0001_RS01425 or RHOER0001_RS20335

86. 8-methyl-trans-non-2-enoyl-ACPNAD+ oxidoreductase (A-specific), EC 1.3.1.9
   8-methyl-trans-non-2-enoyl-ACP + H+ + NADH => 8-methyl-nonanoyl-ACP + NAD+  (cytosol)
   Genes: RHOER0001_RS24595

87. 8-methyl-nonanoyl-ACPmalonyl-[acyl-carrier-protein] C-acyltransferase (decarboxylating), EC 2.3.1.41
   8-methyl-nonanoyl-ACP + H+ + Malonyl-[acyl-carrier protein] => 10-methyl-3-oxo-undecanoyl-ACP + acyl carrier protein + CO2  (cytosol)
   Genes: RHOER0001_RS29025 and RHOER0001_RS09270

88. 10-methyl-3-oxo-undecanoyl-ACPNADP+ oxidoreductase, EC 1.1.1.100
   10-methyl-3-oxo-undecanoyl-ACP + H+ + NADPH <=> 10-methyl-3-hydroxy-undecanoyl-ACP + NADP+  (cytosol)
   Genes: RHOER0001_RS29285 or RHOER0001_RS15155 or RHOER0001_RS03005 or RHOER0001_RS24385 or RHOER0001_RS03180 or RHOER0001_RS03850 or RHOER0001_RS18265 or RHOER0001_RS27395 or RHOER0001_RS24540 or RHOER0001_RS16770 or RHOER0001_RS20335 or RHOER0001_RS01425 or RHOER0001_RS22295 or RHOER0001_RS03255 or RHOER0001_RS03430 or RHOER0001_RS20080 or RHOER0001_RS10445 or RHOER0001_RS16965 or RHOER0001_RS00415 or RHOER0001_RS02280 or RHOER0001_RS15700 or RHOER0001_RS23000 or RHOER0001_RS19325 or RHOER0001_RS24415 or RHOER0001_RS00070 or RHOER0001_RS02105 or RHOER0001_RS28945 or RHOER0001_RS20115 or RHOER0001_RS24590 or RHOER0001_RS18455 or RHOER0001_RS02115 or RHOER0001_RS11180 or RHOER0001_RS01805 or RHOER0001_RS26700 or RHOER0001_RS02910 or RHOER0001_RS09585 or RHOER0001_RS02285 or RHOER0001_RS27840 or RHOER0001_RS03705 or RHOER0001_RS04450 or RHOER0001_RS26695

89. 3-hydroxyacyl-CoA dehydratase (3-hydroxyisobutyryl-CoA), EC 4.2.1.17
   2-Methylprop-2-enoyl-CoA + H2O => (S)-3-Hydroxyisobutyryl-CoA  (cytosol)
   Genes: RHOER0001_RS07995 or (RHOER0001_RS07220 or RHOER0001_RS16990 or RHOER0001_RS03195 or RHOER0001_RS02150 or RHOER0001_RS27045 or RHOER0001_RS20755 or RHOER0001_RS02615 or RHOER0001_RS16750 or RHOER0001_RS28060 or RHOER0001_RS23650 or RHOER0001_RS03445 or RHOER0001_RS10700 or RHOER0001_RS31265 or RHOER0001_RS27825 or RHOER0001_RS16440 or RHOER0001_RS16165 or RHOER0001_RS00255 or RHOER0001_RS05445 or RHOER0001_RS03380 or RHOER0001_RS03385 or RHOER0001_RS13930 or RHOER0001_RS25545 or RHOER0001_RS14170 or RHOER0001_RS00995)

90. 2-Methylprop-2-enoyl-CoA (2-Methylbut-2-enoyl-CoA), EC 4.2.1.17
   2-methylcrotonoyl-CoA(4-) + H2O <=> (2S,3S)-3-hydroxy-2-methylbutanoyl-CoA(4-)  (cytosol)
   Genes: (RHOER0001_RS10700 or RHOER0001_RS03445 or RHOER0001_RS28060 or RHOER0001_RS23650 or RHOER0001_RS20755 or RHOER0001_RS02615 or RHOER0001_RS16750 or RHOER0001_RS02150 or RHOER0001_RS03195 or RHOER0001_RS27045 or RHOER0001_RS16990 or RHOER0001_RS07220 or RHOER0001_RS31265 or RHOER0001_RS13930 or RHOER0001_RS03385 or RHOER0001_RS05445 or RHOER0001_RS03380 or RHOER0001_RS00255 or RHOER0001_RS16165 or RHOER0001_RS16440 or RHOER0001_RS27825 or RHOER0001_RS00995 or RHOER0001_RS25545 or RHOER0001_RS14170) or RHOER0001_RS19415

91. 3-hydroxyacyl-CoA dehydrogenase (2-Methylacetoacetyl-CoA), EC 1.1.1.35
   (2S,3S)-3-hydroxy-2-methylbutanoyl-CoA(4-) + NAD+ <=> 2-methylacetoacetyl-CoA(4-) + H+ + NADH  (cytosol)
   Genes: (RHOER0001_RS13930 or RHOER0001_RS03355 or RHOER0001_RS16030 or RHOER0001_RS19415 or RHOER0001_RS15805 or RHOER0001_RS08805 or RHOER0001_RS02510) and RHOER0001_RS19415

92. Fatty-Acid- Coenzyme A Ligase (Tetradecanoate), EC 6.2.1.3
   ATP + CoA + tetradecanoate (n-C14:0) => AMP + Diphosphate + Tetradecanoyl-CoA (n-C14:0CoA)  (cytosol)
   Genes: RHOER0001_RS20385 or RHOER0001_RS17975 or RHOER0001_RS26910 or RHOER0001_RS16295 or RHOER0001_RS12535 or RHOER0001_RS19455 or RHOER0001_RS18710 or RHOER0001_RS10370 or RHOER0001_RS15140 or RHOER0001_RS25905 or RHOER0001_RS16705 or RHOER0001_RS09970 or RHOER0001_RS20760 or RHOER0001_RS27040 or RHOER0001_RS02140 or RHOER0001_RS16730 or RHOER0001_RS15710 or RHOER0001_RS11975 or RHOER0001_RS00045 or RHOER0001_RS04080 or RHOER0001_RS13040 or RHOER0001_RS03395 or RHOER0001_RS30955 or RHOER0001_RS07805 or RHOER0001_RS07650 or RHOER0001_RS08765 or RHOER0001_RS02095 or RHOER0001_RS12360 or RHOER0001_RS03440 or RHOER0001_RS20970 or RHOER0001_RS25820 or RHOER0001_RS02870 or RHOER0001_RS16190 or RHOER0001_RS28065 or RHOER0001_RS03170 or RHOER0001_RS28145 or RHOER0001_RS22185 or RHOER0001_RS28265 or RHOER0001_RS27830 or RHOER0001_RS18315 or RHOER0001_RS03360 or RHOER0001_RS25600 or RHOER0001_RS14955 or RHOER0001_RS16170 or RHOER0001_RS02075 or RHOER0001_RS15125 or RHOER0001_RS03245 or RHOER0001_RS00890 or RHOER0001_RS02875 or RHOER0001_RS31250

93. C160 Fatty Acid Activation, EC 6.2.1.3
   ATP + CoA + Hexadecanoate (n-C16:0) => AMP + Palmitoyl-CoA (n-C16:0CoA) + Diphosphate  (cytosol)
   Genes: RHOER0001_RS17975 or RHOER0001_RS16295 or RHOER0001_RS26910 or RHOER0001_RS20385 or RHOER0001_RS25905 or RHOER0001_RS15140 or RHOER0001_RS19455 or RHOER0001_RS12535 or RHOER0001_RS10370 or RHOER0001_RS18710 or RHOER0001_RS02140 or RHOER0001_RS11975 or RHOER0001_RS16730 or RHOER0001_RS15710 or RHOER0001_RS09970 or RHOER0001_RS27040 or RHOER0001_RS20760 or RHOER0001_RS16705 or RHOER0001_RS03395 or RHOER0001_RS13040 or RHOER0001_RS00045 or RHOER0001_RS04080 or RHOER0001_RS12360 or RHOER0001_RS03440 or RHOER0001_RS07650 or RHOER0001_RS07805 or RHOER0001_RS30955 or RHOER0001_RS08765 or RHOER0001_RS02095 or RHOER0001_RS28065 or RHOER0001_RS02870 or RHOER0001_RS16190 or RHOER0001_RS20970 or RHOER0001_RS25820 or RHOER0001_RS14955 or RHOER0001_RS03360 or RHOER0001_RS25600 or RHOER0001_RS18315 or RHOER0001_RS02075 or RHOER0001_RS16170 or RHOER0001_RS28145 or RHOER0001_RS03170 or RHOER0001_RS22185 or RHOER0001_RS28265 or RHOER0001_RS27830 or RHOER0001_RS31250 or RHOER0001_RS02875 or RHOER0001_RS15125 or RHOER0001_RS03245 or RHOER0001_RS00890

94. Fatty-Acid- Coenzyme A Ligase (Hexadecenoate)
   ATP + CoA + Hexadecenoate (n-C16:1) <=> AMP + Hexadecenoyl-CoA (n-C16:1CoA) + Diphosphate  (cytosol)
   Genes: RHOER0001_RS02095 or RHOER0001_RS08765 or RHOER0001_RS07650 or RHOER0001_RS07805 or RHOER0001_RS30955 or RHOER0001_RS03440 or RHOER0001_RS12360 or RHOER0001_RS25820 or RHOER0001_RS20970 or RHOER0001_RS28065 or RHOER0001_RS02870 or RHOER0001_RS16190 or RHOER0001_RS22185 or RHOER0001_RS27830 or RHOER0001_RS28265 or RHOER0001_RS28145 or RHOER0001_RS03170 or RHOER0001_RS16170 or RHOER0001_RS02075 or RHOER0001_RS14955 or RHOER0001_RS03360 or RHOER0001_RS25600 or RHOER0001_RS18315 or RHOER0001_RS00890 or RHOER0001_RS03245 or RHOER0001_RS15125 or RHOER0001_RS31250 or RHOER0001_RS02875 or RHOER0001_RS20385 or RHOER0001_RS16295 or RHOER0001_RS26910 or RHOER0001_RS17975 or RHOER0001_RS18710 or RHOER0001_RS10370 or RHOER0001_RS19455 or RHOER0001_RS12535 or RHOER0001_RS25905 or RHOER0001_RS15140 or RHOER0001_RS20760 or RHOER0001_RS09970 or RHOER0001_RS27040 or RHOER0001_RS16705 or RHOER0001_RS11975 or RHOER0001_RS16730 or RHOER0001_RS15710 or RHOER0001_RS02140 or RHOER0001_RS04080 or RHOER0001_RS00045 or RHOER0001_RS03395 or RHOER0001_RS13040

95. C180 Fatty Acid Activation, EC 6.2.1.3
   ATP + CoA + octadecanoate (n-C18:0) => AMP + Diphosphate + Stearoyl-CoA (n-C18:0CoA)  (cytosol)
   Genes: RHOER0001_RS31250 or RHOER0001_RS02875 or RHOER0001_RS00890 or RHOER0001_RS15125 or RHOER0001_RS03245 or RHOER0001_RS02075 or RHOER0001_RS16170 or RHOER0001_RS14955 or RHOER0001_RS03360 or RHOER0001_RS18315 or RHOER0001_RS25600 or RHOER0001_RS27830 or RHOER0001_RS22185 or RHOER0001_RS28265 or RHOER0001_RS28145 or RHOER0001_RS03170 or RHOER0001_RS02870 or RHOER0001_RS28065 or RHOER0001_RS16190 or RHOER0001_RS25820 or RHOER0001_RS20970 or RHOER0001_RS03440 or RHOER0001_RS12360 or RHOER0001_RS08765 or RHOER0001_RS02095 or RHOER0001_RS07650 or RHOER0001_RS07805 or RHOER0001_RS30955 or RHOER0001_RS13040 or RHOER0001_RS03395 or RHOER0001_RS04080 or RHOER0001_RS00045 or RHOER0001_RS11975 or RHOER0001_RS16730 or RHOER0001_RS15710 or RHOER0001_RS02140 or RHOER0001_RS27040 or RHOER0001_RS09970 or RHOER0001_RS20760 or RHOER0001_RS16705 or RHOER0001_RS25905 or RHOER0001_RS15140 or RHOER0001_RS10370 or RHOER0001_RS18710 or RHOER0001_RS19455 or RHOER0001_RS12535 or RHOER0001_RS16295 or RHOER0001_RS26910 or RHOER0001_RS17975 or RHOER0001_RS20385

96. C181 Fatty Acid Activation, EC 6.2.1.3
   ATP + CoA + octadecenoate (n-C18:1) => AMP + Octadecenoyl-CoA (n-C18:1CoA) + Diphosphate  (cytosol)
   Genes: RHOER0001_RS31250 or RHOER0001_RS02875 or RHOER0001_RS15125 or RHOER0001_RS03245 or RHOER0001_RS00890 or RHOER0001_RS14955 or RHOER0001_RS03360 or RHOER0001_RS18315 or RHOER0001_RS25600 or RHOER0001_RS16170 or RHOER0001_RS02075 or RHOER0001_RS28145 or RHOER0001_RS03170 or RHOER0001_RS27830 or RHOER0001_RS22185 or RHOER0001_RS28265 or RHOER0001_RS16190 or RHOER0001_RS02870 or RHOER0001_RS28065 or RHOER0001_RS20970 or RHOER0001_RS25820 or RHOER0001_RS12360 or RHOER0001_RS03440 or RHOER0001_RS07650 or RHOER0001_RS07805 or RHOER0001_RS30955 or RHOER0001_RS02095 or RHOER0001_RS08765 or RHOER0001_RS13040 or RHOER0001_RS03395 or RHOER0001_RS00045 or RHOER0001_RS04080 or RHOER0001_RS02140 or RHOER0001_RS11975 or RHOER0001_RS16730 or RHOER0001_RS15710 or RHOER0001_RS20760 or RHOER0001_RS09970 or RHOER0001_RS27040 or RHOER0001_RS16705 or RHOER0001_RS25905 or RHOER0001_RS15140 or RHOER0001_RS19455 or RHOER0001_RS12535 or RHOER0001_RS10370 or RHOER0001_RS18710 or RHOER0001_RS17975 or RHOER0001_RS16295 or RHOER0001_RS26910 or RHOER0001_RS20385

97. fatty-acid--CoA ligase (ANTEISO15), EC 6.2.1.3
   ATP + CoA + Fatty acid (Anteiso-C15:0) <=> fa4coa,Anteiso-C15:0 CoA Anteisopentadecanoyl-CoA + AMP + Diphosphate  (cytosol)
   Genes: RHOER0001_RS00045 or RHOER0001_RS04080 or RHOER0001_RS13040 or RHOER0001_RS03395 or RHOER0001_RS20760 or RHOER0001_RS09970 or RHOER0001_RS27040 or RHOER0001_RS16705 or RHOER0001_RS02140 or RHOER0001_RS11975 or RHOER0001_RS16730 or RHOER0001_RS15710 or RHOER0001_RS19455 or RHOER0001_RS12535 or RHOER0001_RS18710 or RHOER0001_RS10370 or RHOER0001_RS25905 or RHOER0001_RS15140 or RHOER0001_RS20385 or RHOER0001_RS17975 or RHOER0001_RS16295 or RHOER0001_RS26910 or RHOER0001_RS03245 or RHOER0001_RS15125 or RHOER0001_RS00890 or RHOER0001_RS31250 or RHOER0001_RS02875 or RHOER0001_RS28145 or RHOER0001_RS03170 or RHOER0001_RS22185 or RHOER0001_RS27830 or RHOER0001_RS28265 or RHOER0001_RS14955 or RHOER0001_RS03360 or RHOER0001_RS25600 or RHOER0001_RS18315 or RHOER0001_RS02075 or RHOER0001_RS16170 or RHOER0001_RS20970 or RHOER0001_RS25820 or RHOER0001_RS02870 or RHOER0001_RS16190 or RHOER0001_RS28065 or RHOER0001_RS07805 or RHOER0001_RS07650 or RHOER0001_RS30955 or RHOER0001_RS08765 or RHOER0001_RS02095 or RHOER0001_RS12360 or RHOER0001_RS03440

98. fatty-acid--CoA ligase (ANTEISO17), EC 6.2.1.3
   ATP + CoA + Fatty acid (Anteiso-C17:0) <=> fa12coa,Anteiso-C17:0 CoA Anteisoheptadecanoyl-CoA + AMP + Diphosphate  (cytosol)
   Genes: RHOER0001_RS15710 or RHOER0001_RS16730 or RHOER0001_RS11975 or RHOER0001_RS02140 or RHOER0001_RS16705 or RHOER0001_RS27040 or RHOER0001_RS09970 or RHOER0001_RS20760 or RHOER0001_RS13040 or RHOER0001_RS03395 or RHOER0001_RS04080 or RHOER0001_RS00045 or RHOER0001_RS26910 or RHOER0001_RS16295 or RHOER0001_RS17975 or RHOER0001_RS20385 or RHOER0001_RS15140 or RHOER0001_RS25905 or RHOER0001_RS10370 or RHOER0001_RS18710 or RHOER0001_RS12535 or RHOER0001_RS19455 or RHOER0001_RS02075 or RHOER0001_RS16170 or RHOER0001_RS03360 or RHOER0001_RS25600 or RHOER0001_RS18315 or RHOER0001_RS14955 or RHOER0001_RS28265 or RHOER0001_RS22185 or RHOER0001_RS27830 or RHOER0001_RS03170 or RHOER0001_RS28145 or RHOER0001_RS02875 or RHOER0001_RS31250 or RHOER0001_RS00890 or RHOER0001_RS15125 or RHOER0001_RS03245 or RHOER0001_RS03440 or RHOER0001_RS12360 or RHOER0001_RS08765 or RHOER0001_RS02095 or RHOER0001_RS30955 or RHOER0001_RS07650 or RHOER0001_RS07805 or RHOER0001_RS16190 or RHOER0001_RS02870 or RHOER0001_RS28065 or RHOER0001_RS25820 or RHOER0001_RS20970

99. fatty-acid--CoA ligase (ISO14), EC 6.2.1.3
   ATP + CoA + Fatty acid (Iso-C14:0) <=> AMP + fa1coa,Iso-C14:0 CoA Isotetradecanoyl-CoA + Diphosphate  (cytosol)
   Genes: RHOER0001_RS03170 or RHOER0001_RS28145 or RHOER0001_RS27830 or RHOER0001_RS22185 or RHOER0001_RS28265 or RHOER0001_RS18315 or RHOER0001_RS03360 or RHOER0001_RS25600 or RHOER0001_RS14955 or RHOER0001_RS02075 or RHOER0001_RS16170 or RHOER0001_RS15125 or RHOER0001_RS03245 or RHOER0001_RS00890 or RHOER0001_RS02875 or RHOER0001_RS31250 or RHOER0001_RS30955 or RHOER0001_RS07805 or RHOER0001_RS07650 or RHOER0001_RS02095 or RHOER0001_RS08765 or RHOER0001_RS12360 or RHOER0001_RS03440 or RHOER0001_RS20970 or RHOER0001_RS25820 or RHOER0001_RS28065 or RHOER0001_RS02870 or RHOER0001_RS16190 or RHOER0001_RS16705 or RHOER0001_RS20760 or RHOER0001_RS09970 or RHOER0001_RS27040 or RHOER0001_RS02140 or RHOER0001_RS15710 or RHOER0001_RS16730 or RHOER0001_RS11975 or RHOER0001_RS00045 or RHOER0001_RS04080 or RHOER0001_RS13040 or RHOER0001_RS03395 or RHOER0001_RS20385 or RHOER0001_RS17975 or RHOER0001_RS26910 or RHOER0001_RS16295 or RHOER0001_RS19455 or RHOER0001_RS12535 or RHOER0001_RS10370 or RHOER0001_RS18710 or RHOER0001_RS15140 or RHOER0001_RS25905

100. fatty-acid--CoA ligase (ISO15), EC 6.2.1.3
   ATP + CoA + Fatty acid (Iso-C15:0) <=> AMP + fa3coa,Iso-C15:0 CoA Isopentadecanoyl-CoA + Diphosphate  (cytosol)
   Genes: RHOER0001_RS02095 or RHOER0001_RS08765 or RHOER0001_RS07650 or RHOER0001_RS07805 or RHOER0001_RS30955 or RHOER0001_RS03440 or RHOER0001_RS12360 or RHOER0001_RS25820 or RHOER0001_RS20970 or RHOER0001_RS28065 or RHOER0001_RS02870 or RHOER0001_RS16190 or RHOER0001_RS22185 or RHOER0001_RS27830 or RHOER0001_RS28265 or RHOER0001_RS28145 or RHOER0001_RS03170 or RHOER0001_RS16170 or RHOER0001_RS02075 or RHOER0001_RS14955 or RHOER0001_RS03360 or RHOER0001_RS25600 or RHOER0001_RS18315 or RHOER0001_RS00890 or RHOER0001_RS03245 or RHOER0001_RS15125 or RHOER0001_RS31250 or RHOER0001_RS02875 or RHOER0001_RS20385 or RHOER0001_RS16295 or RHOER0001_RS26910 or RHOER0001_RS17975 or RHOER0001_RS18710 or RHOER0001_RS10370 or RHOER0001_RS12535 or RHOER0001_RS19455 or RHOER0001_RS25905 or RHOER0001_RS15140 or RHOER0001_RS20760 or RHOER0001_RS09970 or RHOER0001_RS27040 or RHOER0001_RS16705 or RHOER0001_RS11975 or RHOER0001_RS16730 or RHOER0001_RS15710 or RHOER0001_RS02140 or RHOER0001_RS04080 or RHOER0001_RS00045 or RHOER0001_RS13040 or RHOER0001_RS03395

101. fatty-acid--CoA ligase (ISO16), EC 6.2.1.3
   ATP + CoA + Fatty acid (iso-C16:0) <=> AMP + fa6coa,Iso-C16:0 CoA Isohexadecanoyl-CoA + Diphosphate  (cytosol)
   Genes: RHOER0001_RS28145 or RHOER0001_RS03170 or RHOER0001_RS27830 or RHOER0001_RS22185 or RHOER0001_RS28265 or RHOER0001_RS14955 or RHOER0001_RS03360 or RHOER0001_RS25600 or RHOER0001_RS18315 or RHOER0001_RS02075 or RHOER0001_RS16170 or RHOER0001_RS03245 or RHOER0001_RS15125 or RHOER0001_RS00890 or RHOER0001_RS31250 or RHOER0001_RS02875 or RHOER0001_RS07650 or RHOER0001_RS07805 or RHOER0001_RS30955 or RHOER0001_RS02095 or RHOER0001_RS08765 or RHOER0001_RS12360 or RHOER0001_RS03440 or RHOER0001_RS20970 or RHOER0001_RS25820 or RHOER0001_RS16190 or RHOER0001_RS02870 or RHOER0001_RS28065 or RHOER0001_RS27040 or RHOER0001_RS09970 or RHOER0001_RS20760 or RHOER0001_RS16705 or RHOER0001_RS02140 or RHOER0001_RS11975 or RHOER0001_RS15710 or RHOER0001_RS16730 or RHOER0001_RS00045 or RHOER0001_RS04080 or RHOER0001_RS03395 or RHOER0001_RS13040 or RHOER0001_RS20385 or RHOER0001_RS17975 or RHOER0001_RS16295 or RHOER0001_RS26910 or RHOER0001_RS12535 or RHOER0001_RS19455 or RHOER0001_RS10370 or RHOER0001_RS18710 or RHOER0001_RS25905 or RHOER0001_RS15140

102. fatty-acid--CoA ligase (ISO17), EC 6.2.1.3
   ATP + CoA + Fatty acid (Iso-C17:0) <=> AMP + fa11coa, Iso-C17:0 CoA Isoheptadecanoyl-CoA + Diphosphate  (cytosol)
   Genes: RHOER0001_RS04080 or RHOER0001_RS00045 or RHOER0001_RS13040 or RHOER0001_RS03395 or RHOER0001_RS16705 or RHOER0001_RS27040 or RHOER0001_RS09970 or RHOER0001_RS20760 or RHOER0001_RS15710 or RHOER0001_RS16730 or RHOER0001_RS11975 or RHOER0001_RS02140 or RHOER0001_RS10370 or RHOER0001_RS18710 or RHOER0001_RS19455 or RHOER0001_RS12535 or RHOER0001_RS15140 or RHOER0001_RS25905 or RHOER0001_RS20385 or RHOER0001_RS26910 or RHOER0001_RS16295 or RHOER0001_RS17975 or RHOER0001_RS00890 or RHOER0001_RS03245 or RHOER0001_RS15125 or RHOER0001_RS02875 or RHOER0001_RS31250 or RHOER0001_RS22185 or RHOER0001_RS28265 or RHOER0001_RS27830 or RHOER0001_RS03170 or RHOER0001_RS28145 or RHOER0001_RS16170 or RHOER0001_RS02075 or RHOER0001_RS03360 or RHOER0001_RS25600 or RHOER0001_RS18315 or RHOER0001_RS14955 or RHOER0001_RS25820 or RHOER0001_RS20970 or RHOER0001_RS02870 or RHOER0001_RS16190 or RHOER0001_RS28065 or RHOER0001_RS08765 or RHOER0001_RS02095 or RHOER0001_RS30955 or RHOER0001_RS07650 or RHOER0001_RS07805 or RHOER0001_RS03440 or RHOER0001_RS12360

103. 3-hydroxyacyl-CoA dehydrogenase (acetoacetyl-CoA), EC 1.1.1.35
   Acetoacetyl-CoA + H+ + NADH <=> (S)-3-hydroxybutanoyl-CoA(4-) + NAD+  (cytosol)
   Genes: (RHOER0001_RS13930 or RHOER0001_RS08805 or RHOER0001_RS02510 or RHOER0001_RS19415 or RHOER0001_RS03355 or RHOER0001_RS16030 or RHOER0001_RS15805) and RHOER0001_RS19415

104. 3-hydroxyacyl-CoA dehydratase (3-hydroxybutanoyl-CoA), EC 4.2.1.17
   (S)-3-hydroxybutanoyl-CoA(4-) <=> crotonoyl-CoA(4-) + H2O  (cytosol)
   Genes: RHOER0001_RS00995 or RHOER0001_RS14170 or RHOER0001_RS25545 or RHOER0001_RS13930 or RHOER0001_RS03385 or RHOER0001_RS03380 or RHOER0001_RS05445 or RHOER0001_RS00255 or RHOER0001_RS16165 or RHOER0001_RS16440 or RHOER0001_RS27825 or RHOER0001_RS31265 or RHOER0001_RS03445 or RHOER0001_RS10700 or RHOER0001_RS28060 or RHOER0001_RS23650 or RHOER0001_RS16750 or RHOER0001_RS02615 or RHOER0001_RS20755 or RHOER0001_RS03195 or RHOER0001_RS02150 or RHOER0001_RS27045 or RHOER0001_RS16990 or RHOER0001_RS07220

105. 3-hydroxyacyl-CoA dehydrogenase (3-oxohexanoyl-CoA), EC 1.1.1.35
   3-Oxohexanoyl-CoA + H+ + NADH <=> (S)-3-Hydroxyhexanoyl-CoA + NAD+  (cytosol)
   Genes: RHOER0001_RS19415 and (RHOER0001_RS19415 or RHOER0001_RS03355 or RHOER0001_RS16030 or RHOER0001_RS15805 or RHOER0001_RS08805 or RHOER0001_RS02510 or RHOER0001_RS13930)

106. 3-hydroxyacyl-CoA dehydrogenase (3-oxooctanoyl-CoA), EC 1.1.1.35
   3-Oxooctanoyl-CoA + H+ + NADH <=> (S)-3-Hydroxyoctanoyl-CoA + NAD+  (cytosol)
   Genes: (RHOER0001_RS13930 or RHOER0001_RS15805 or RHOER0001_RS03355 or RHOER0001_RS19415 or RHOER0001_RS16030 or RHOER0001_RS02510 or RHOER0001_RS08805) and RHOER0001_RS19415

107. 3-hydroxyacyl-CoA dehydratase (3-hydroxyoctanoyl-CoA), EC 4.2.1.17
   (S)-3-Hydroxyoctanoyl-CoA <=> H2O + trans-Oct-2-enoyl-CoA  (cytosol)
   Genes: RHOER0001_RS31265 or RHOER0001_RS27045 or RHOER0001_RS03195 or RHOER0001_RS02150 or RHOER0001_RS16990 or RHOER0001_RS07220 or RHOER0001_RS03445 or RHOER0001_RS10700 or RHOER0001_RS23650 or RHOER0001_RS28060 or RHOER0001_RS20755 or RHOER0001_RS02615 or RHOER0001_RS16750 or RHOER0001_RS00995 or RHOER0001_RS14170 or RHOER0001_RS25545 or RHOER0001_RS16165 or RHOER0001_RS16440 or RHOER0001_RS27825 or RHOER0001_RS03385 or RHOER0001_RS13930 or RHOER0001_RS05445 or RHOER0001_RS03380 or RHOER0001_RS00255

108. acyl-CoA dehydrogenase (octanoyl-CoA), reversed, EC 1.3.8.7, 1.3.8.8
   H+ + NADH + trans-Oct-2-enoyl-CoA => NAD+ + Octanoyl-CoA (n-C8:0CoA)  (cytosol)
   Genes: RHOER0001_RS21100 or RHOER0001_RS17760

109. 3-hydroxyacyl-CoA dehydrogenase (3-oxodecanoyl-CoA), EC 1.1.1.35
   3-Oxodecanoyl-CoA + H+ + NADH <=> (S)-3-Hydroxydecanoyl-CoA + NAD+  (cytosol)
   Genes: (RHOER0001_RS02510 or RHOER0001_RS08805 or RHOER0001_RS15805 or RHOER0001_RS16030 or RHOER0001_RS03355 or RHOER0001_RS19415 or RHOER0001_RS13930) and RHOER0001_RS19415

110. 3-hydroxyacyl-CoA dehydratase (3-hydroxydecanoyl-CoA), EC 4.2.1.17
   (S)-3-Hydroxydecanoyl-CoA <=> trans-Dec-2-enoyl-CoA + H2O  (cytosol)
   Genes: RHOER0001_RS07220 or RHOER0001_RS16990 or RHOER0001_RS27045 or RHOER0001_RS03195 or RHOER0001_RS02150 or RHOER0001_RS16750 or RHOER0001_RS02615 or RHOER0001_RS20755 or RHOER0001_RS28060 or RHOER0001_RS23650 or RHOER0001_RS03445 or RHOER0001_RS10700 or RHOER0001_RS31265 or RHOER0001_RS27825 or RHOER0001_RS16440 or RHOER0001_RS16165 or RHOER0001_RS00255 or RHOER0001_RS05445 or RHOER0001_RS03380 or RHOER0001_RS03385 or RHOER0001_RS13930 or RHOER0001_RS14170 or RHOER0001_RS25545 or RHOER0001_RS00995

111. acyl-CoA dehydrogenase (decanoyl-CoA), reversed, EC 1.3.8.7, 1.3.8.8
   trans-Dec-2-enoyl-CoA + H+ + NADH => Decanoyl-CoA (n-C10:0CoA) + NAD+  (cytosol)
   Genes: RHOER0001_RS21100 or RHOER0001_RS17760

112. 3-hydroxyacyl-CoA dehydrogenase (3-oxododecanoyl-CoA), EC 1.1.1.35
   3-Oxododecanoyl-CoA + H+ + NADH <=> (S)-3-Hydroxydodecanoyl-CoA + NAD+  (cytosol)
   Genes: RHOER0001_RS19415 and (RHOER0001_RS08805 or RHOER0001_RS02510 or RHOER0001_RS16030 or RHOER0001_RS03355 or RHOER0001_RS19415 or RHOER0001_RS15805 or RHOER0001_RS13930)

113. 3-hydroxyacyl-CoA dehydratase (3-hydroxydodecanoyl-CoA), EC 4.2.1.17
   (S)-3-Hydroxydodecanoyl-CoA <=> trans-Dodec-2-enoyl-CoA + H2O  (cytosol)
   Genes: RHOER0001_RS03385 or RHOER0001_RS13930 or RHOER0001_RS05445 or RHOER0001_RS03380 or RHOER0001_RS00255 or RHOER0001_RS16165 or RHOER0001_RS16440 or RHOER0001_RS27825 or RHOER0001_RS00995 or RHOER0001_RS14170 or RHOER0001_RS25545 or RHOER0001_RS10700 or RHOER0001_RS03445 or RHOER0001_RS23650 or RHOER0001_RS28060 or RHOER0001_RS16750 or RHOER0001_RS02615 or RHOER0001_RS20755 or RHOER0001_RS27045 or RHOER0001_RS03195 or RHOER0001_RS02150 or RHOER0001_RS16990 or RHOER0001_RS07220 or RHOER0001_RS31265

114. acyl-CoA dehydrogenase (dodecanoyl-CoA), reversed, EC 1.3.8.7, 1.3.8.8
   trans-Dodec-2-enoyl-CoA + H+ + NADH => Dodecanoyl-CoA (n-C12:0CoA) + NAD+  (cytosol)
   Genes: RHOER0001_RS17760 or RHOER0001_RS21100

115. 3-hydroxyacyl-CoA dehydrogenase (3-oxotetradecanoyl-CoA), EC 1.1.1.35
   3-Oxotetradecanoyl-CoA + H+ + NADH <=> (S)-3-Hydroxytetradecanoyl-CoA + NAD+  (cytosol)
   Genes: RHOER0001_RS19415 and (RHOER0001_RS02510 or RHOER0001_RS08805 or RHOER0001_RS15805 or RHOER0001_RS03355 or RHOER0001_RS19415 or RHOER0001_RS16030 or RHOER0001_RS13930)

116. 3-hydroxyacyl-CoA dehydratase (3-hydroxytetradecanoyl-CoA), EC 4.2.1.17
   (S)-3-Hydroxytetradecanoyl-CoA <=> H2O + trans-Tetradec-2-enoyl-CoA  (cytosol)
   Genes: RHOER0001_RS00995 or RHOER0001_RS25545 or RHOER0001_RS14170 or RHOER0001_RS16165 or RHOER0001_RS27825 or RHOER0001_RS16440 or RHOER0001_RS03380 or RHOER0001_RS05445 or RHOER0001_RS13930 or RHOER0001_RS03385 or RHOER0001_RS00255 or RHOER0001_RS31265 or RHOER0001_RS16990 or RHOER0001_RS03195 or RHOER0001_RS27045 or RHOER0001_RS02150 or RHOER0001_RS07220 or RHOER0001_RS10700 or RHOER0001_RS03445 or RHOER0001_RS02615 or RHOER0001_RS16750 or RHOER0001_RS20755 or RHOER0001_RS28060 or RHOER0001_RS23650

117. acyl-CoA dehydrogenase (tetradecanoyl-CoA), reversed, EC 1.3.8.7, 1.3.8.8
   H+ + NADH + trans-Tetradec-2-enoyl-CoA => NAD+ + Tetradecanoyl-CoA (n-C14:0CoA)  (cytosol)
   Genes: RHOER0001_RS21100 or RHOER0001_RS17760

118. 3-hydroxyacyl-CoA dehydrogenase (3-oxohexadecanoyl-CoA), EC 1.1.1.35
   3-oxopalmitoyl-CoA(4-) + H+ + NADH <=> (S)-3-Hydroxyhexadecanoyl-CoA + NAD+  (cytosol)
   Genes: RHOER0001_RS19415 and (RHOER0001_RS13930 or RHOER0001_RS08805 or RHOER0001_RS02510 or RHOER0001_RS19415 or RHOER0001_RS03355 or RHOER0001_RS16030 or RHOER0001_RS15805)

119. 3-hydroxyacyl-CoA dehydratase (3-hydroxyhexadecanoyl-CoA), EC 4.2.1.17
   (S)-3-Hydroxyhexadecanoyl-CoA <=> H2O + trans-Hexadec-2-enoyl-CoA  (cytosol)
   Genes: RHOER0001_RS16165 or RHOER0001_RS27825 or RHOER0001_RS16440 or RHOER0001_RS03380 or RHOER0001_RS05445 or RHOER0001_RS03385 or RHOER0001_RS13930 or RHOER0001_RS00255 or RHOER0001_RS00995 or RHOER0001_RS25545 or RHOER0001_RS14170 or RHOER0001_RS16990 or RHOER0001_RS03195 or RHOER0001_RS02150 or RHOER0001_RS27045 or RHOER0001_RS07220 or RHOER0001_RS10700 or RHOER0001_RS03445 or RHOER0001_RS20755 or RHOER0001_RS02615 or RHOER0001_RS16750 or RHOER0001_RS28060 or RHOER0001_RS23650 or RHOER0001_RS31265

120. acyl-CoA dehydrogenase (hexadecanoyl-CoA), irreversible, EC 1.3.8.7, 1.3.8.8
   H+ + trans-Hexadec-2-enoyl-CoA + NADH => NAD+ + Palmitoyl-CoA (n-C16:0CoA)  (cytosol)
   Genes: RHOER0001_RS17760 or RHOER0001_RS21100

121. 3-hydroxyadipyl-CoA dehydrogenase (NADH), EC 1.1.1.35
   (3S)-3-Hydroxyadipyl-CoA + NAD+ => H+ + NADH + 3-Oxoadipyl-CoA  (cytosol)
   Genes: (RHOER0001_RS02510 or RHOER0001_RS08805 or RHOER0001_RS15805 or RHOER0001_RS16030 or RHOER0001_RS03355 or RHOER0001_RS19415 or RHOER0001_RS13930) and RHOER0001_RS19415

122. beta-ketoacyl-ACP synthase, EC 2.3.1.41
   Acetyl-ACP + H+ + Malonyl-[acyl-carrier protein] => acyl carrier protein + Acetoacetyl-ACP + CO2  (cytosol)
   Genes: RHOER0001_RS29025 and RHOER0001_RS09270

123. 3-oxoacyl-[acyl-carrier-protein] reductase (n-C4:0), EC 1.1.1.100
   Acetoacetyl-ACP + H+ + NADPH <=> (3R)-3-Hydroxyacyl-[acyl-carrier protein] + NADP+  (cytosol)
   Genes: RHOER0001_RS27840 or RHOER0001_RS03705 or RHOER0001_RS04450 or RHOER0001_RS26695 or RHOER0001_RS09585 or RHOER0001_RS02285 or RHOER0001_RS02910 or RHOER0001_RS02115 or RHOER0001_RS26700 or RHOER0001_RS01805 or RHOER0001_RS11180 or RHOER0001_RS18455 or RHOER0001_RS24590 or RHOER0001_RS20115 or RHOER0001_RS00070 or RHOER0001_RS02105 or RHOER0001_RS28945 or RHOER0001_RS19325 or RHOER0001_RS24415 or RHOER0001_RS15700 or RHOER0001_RS02280 or RHOER0001_RS00415 or RHOER0001_RS23000 or RHOER0001_RS20080 or RHOER0001_RS03430 or RHOER0001_RS16965 or RHOER0001_RS10445 or RHOER0001_RS22295 or RHOER0001_RS03255 or RHOER0001_RS16770 or RHOER0001_RS18265 or RHOER0001_RS27395 or RHOER0001_RS24540 or RHOER0001_RS01425 or RHOER0001_RS20335 or RHOER0001_RS03180 or RHOER0001_RS03850 or RHOER0001_RS24385 or RHOER0001_RS15155 or RHOER0001_RS29285 or RHOER0001_RS03005